Degradation of aromatic compounds - Kwoniella newhampshirensis
KEGG pathway kne01220
Organism: Kwoniella newhampshirensis (Eukaryotes > Fungi > Basidiomycetes > Tremellomycetes)
The steps and any description are KEGG's general ones. This genome's genes are matched to them by orthology.
Class: Pathway map

Microorganisms are known to be capable of degrading diverse chemical substances including man-made chemicals in the environment that are mostly aromatic compounds. This diagram illustrates combination patterns of reaction modules for biodegradation of aromatic compounds, consisting of three main types of ring dihydroxylation modules, followed by meta- or ortho-cleavage modules, together with an optional preprocessing module for converting methyl group to carboxyl group on the aromatic ring.

## Reactions
epsilon-Caprolactone => 6-Hydroxyhexanoic acid. epsilon-Caprolactone + H2O <=> 6-Hydroxyhexanoic acid (R03751, EC 3.1.1.17). Catalysed by gluconolactonase: IAR55_005387 (92182645).
6-Hydroxyhexanoic acid => Adipate semialdehyde. 6-Hydroxyhexanoic acid + NADP+ <=> Adipate semialdehyde + NADPH + H+ (R05231, EC 1.1.1.2). Catalysed by alcohol dehydrogenase (NADP+): IAR55_000268 (92177528), IAR55_000863 (92178122), IAR55_002977 (92180235), IAR55_003710 (92180968), IAR55_005212 (92182470).
2,4-Dichlorophenoxyacetate => 2,4-Dichlorophenol. 2,4-Dichlorophenoxyacetate + 2-Oxoglutarate + Oxygen <=> 2,4-Dichlorophenol + Glyoxylate + Succinate + CO2 (R05419, EC 1.14.11.-). Catalysed by 2,4-dichlorophenoxyacetate dioxygenase: IAR55_002597 (92179855), IAR55_004077 (92181335).
4-Chlorophenoxyacetate => 4-Chlorophenol. 4-Chlorophenoxyacetate + 2-Oxoglutarate + Oxygen <=> 4-Chlorophenol + Glyoxylate + Succinate + CO2 (R05493, EC 1.14.11.-). Catalysed by 2,4-dichlorophenoxyacetate dioxygenase: IAR55_002597, IAR55_004077.
1-Hydroxymethylnaphthalene => 1-Naphthaldehyde. 1-Hydroxymethylnaphthalene + NAD+ <=> 1-Naphthaldehyde + NADH + H+ (R06917, EC 1.1.1.1). Catalysed by S-(hydroxymethyl)glutathione dehydrogenase / alcohol dehydrogenase: IAR55_000040 (92177300); alcohol dehydrogenase, propanol-preferring: IAR55_001341 (92178600), IAR55_003295 (92180553).
(2-Naphthyl)methanol => 2-Naphthaldehyde. (2-Naphthyl)methanol + NAD+ <=> 2-Naphthaldehyde + NADH + H+ (R06927, EC 1.1.1.1). Catalysed by S-(hydroxymethyl)glutathione dehydrogenase / alcohol dehydrogenase: IAR55_000040; alcohol dehydrogenase, propanol-preferring: IAR55_001341, IAR55_003295.
